Histidine metabolism in an organism or community that the file does not name
Subsystem of Lactobacillus_SEED_model (Devlin-Moyer/macaw), a genome-scale metabolic model of an organism or community that the file does not name. It holds 15 reactions and 15 genes.
The model file names no subsystems; reactions are grouped by the subsystem or pathway that their identifiers have in BiGG, VMH, KEGG or MetaCyc, so a group may be only a fragment of its pathway.

1. 5-Amino-2-oxopentanoate:2-oxoglutarate aminotransferase, EC 2.6.1.9
   2-Oxoglutarate + L-histidinol-phosphate ⇌ L-Glutamate + imidazole acetol-phosphate  (cytosol_0)
   Genes: NC_004567.2_prot_YP_004890221.1_2107 and unknown gene

2. N-Formimino-L-glutamate formiminohydrolase, EC 3.5.3.8
   L-Glutamate + Formamide → H2O + N-Formimino-L-glutamate  (cytosol_0)
   Genes: NC_004567.2_prot_YP_004890349.1_2234

3. 5-Formiminotetrahydrofolate:L-glutamate N-formiminotransferase, EC 2.1.2.5
   L-Glutamate + 5-Formiminotetrahydrofolate ⇌ Tetrahydrofolate + N-Formimino-L-glutamate  (cytosol_0)
   Genes: NC_004567.2_prot_YP_004889443.1_1337

4. 1 5 phospho D ribosyl ATP diphosphate phospho alpha D ribosyl transferase, EC 2.4.2.17
   ATP + PRPP → PPi + H+ + Phosphoribosyl-ATP  (cytosol_0)
   Genes: unknown gene and NC_004567.2_prot_YP_004890230.1_2116

5. Phosphoribosyl-ATP pyrophosphohydrolase, EC 3.6.1.31
   H2O + Phosphoribosyl-ATP → PPi + 2 H+ + Phosphoribosyl-AMP  (cytosol_0)
   Genes: NC_004567.2_prot_YP_004890222.1_2108 and NC_004567.2_prot_YP_004890223.1_2109

6. 1-(5-phospho-D-ribosyl)-AMP 1,6-hydrolase, EC 3.5.4.19
   H2O + Phosphoribosyl-AMP ⇌ phosphoribosylformiminoaicar-phosphate  (cytosol_0)
   Genes: NC_004567.2_prot_YP_004890222.1_2108 and NC_004567.2_prot_YP_004890223.1_2109

7. N 5 Phospho D ribosylformimino 5 amino 1 5 phospho D ribosyl 4 imidazolecarboxamide ketol isomerase, EC 5.3.1.16
   H+ + phosphoribosylformiminoaicar-phosphate ⇌ phosphoribulosylformimino-AICAR-phosphate  (cytosol_0)
   Genes: NC_004567.2_prot_YP_004890225.1_2111

8. Imidazole-glycerol-3-phosphate synthase, EC 2.4.2.-, 4.1.3.-, 4.3.2.10
   L-Glutamine + phosphoribulosylformimino-AICAR-phosphate → L-Glutamate + 2 H+ + D-erythro-imidazol-glycerol-phosphate + AICAR  (cytosol_0)
   Genes: unknown gene and NC_004567.2_prot_YP_004890226.1_2112

9. D-erythro-1-(Imidazol-4-yl)glycerol 3-phosphate hydro-lyase, EC 4.2.1.19
   D-erythro-imidazol-glycerol-phosphate → H2O + imidazole acetol-phosphate  (cytosol_0)
   Genes: NC_004567.2_prot_YP_004890227.1_2113 or NC_004567.2_prot_YP_004888299.1_206

10. L-Histidinol-phosphate phosphohydrolase, EC 3.1.3.15
   H2O + L-histidinol-phosphate → Phosphate + L-Histidinol  (cytosol_0)
   Genes: NC_004567.2_prot_YP_004890231.1_2117

11. L-Histidinol:NAD+ oxidoreductase, EC 1.1.1.23
   NAD + L-Histidinol ⇌ NADH + H+ + L-Histidinal  (cytosol_0)
   Genes: NC_004567.2_prot_YP_004890228.1_2114 or NC_004567.2_prot_YP_004890228.1_2114

12. L-Histidinal:NAD+ oxidoreductase, EC 1.1.1.23
   H2O + NAD + L-Histidinal → NADH + 2 H+ + L-Histidine  (cytosol_0)
   Genes: NC_004567.2_prot_YP_004890228.1_2114 or NC_004567.2_prot_YP_004890228.1_2114

13. beta-Alanyl-N(pai)-methyl-L-histidine hydrolase, EC 3.4.13.20, 3.4.13.5
   H2O + Anserine ⇌ beta-Alanine + 1-Methylhistidine  (cytosol_0)
   Genes: NC_004567.2_prot_YP_004889980.1_1868

14. N-Formyl-L-aspartate amidohydrolase, EC 3.5.1.15, 3.5.1.8
   H2O + N-Formyl-L-aspartate ⇌ L-Aspartate + Formate  (cytosol_0)
   Genes: NC_004567.2_prot_YP_004890269.1_2154

15. Imidazole acetaldehyde:NAD+ oxidoreductase, EC 1.2.1.3
   H2O + NAD + Imidazole acetaldehyde → NADH + 2 H+ + 4-Imidazoleacetate  (cytosol_0)
   Genes: NC_004567.2_prot_YP_004888130.1_37